AGORA2 Helicobacter pylori XZ274: Glutathione metabolism
Organism: Helicobacter pylori XZ274
8 reactions and 4 genes.
Reactions are grouped by the subsystem they have in other AGORA2 strains.

- L-3-Cyanoalanine + L-glutamate + H+ <=> gamma-Glutamyl-beta-cyanoalanine + H2O in the cytoplasm. (5-Glutamyl)-peptide:amino-acid 5-glutamyltransferase (EC 2.3.2.2), encoded by MWE_RS05690.
- L-3-Cyanoalanine + L-glutamate + 2 H+ => gamma-Glutamyl-3-aminopropiononitrile + CO2 + H2O in the cytoplasm. (5-Glutamyl)-peptide:amino-acid 5-glutamyltransferase (EC 2.3.2.2), encoded by MWE_RS05690.
- L-cysteinylglycine + H2O => L-cysteine + Glycine in the cytoplasm. Alanyl Aminopeptidase (Cys-Gly) (EC 3.4.11.1, 3.4.11.2, 3.4.11.23, 3.4.13.-, 3.4.13.18), encoded by MWE_RS06620.
- ATP + L-cysteine + L-glutamate => ADP + gamma-L-Glutamyl-L-cysteine + H+ + phosphate in the cytoplasm. Gamma-Glutamylcysteine Synthetase (EC 6.3.2.2), no gene assigned.
- ATP + gamma-L-Glutamyl-L-cysteine + Glycine => ADP + Reduced glutathione + H+ + phosphate in the cytoplasm. Glutathione Synthetase (EC 6.3.2.3), no gene assigned.
- (gamma-Glutamylcysteine)n-glycine + Reduced glutathione <=> [Glu(-Cys)]n+1-Gly + Glycine in the cytoplasm. Glutathione:poly(4-glutamyl-cysteinyl)glycine 4-glutamylcysteinyltransferase, encoded by WP_001254520.1.
- L-cysteinylglycine + L-glutamate => Reduced glutathione + H2O in the cytoplasm. Gamma-glutamyltransferase (EC 2.3.2.2), encoded by MWE_RS05690.
- N1,N8-Bis(glutathionyl)spermidine + Hydroperoxide <=> H2O + ROH + Trypanothione disulfide in the cytoplasm. trypanothione:hydroperoxide oxidoreductase, encoded by WP_000412943.1.

Genes: MWE_RS05690, MWE_RS06620, WP_001254520.1, WP_000412943.1